AGORA2 Escherichia coli KTE43: Transport, periplasmatic (part 5 of 5)
Organism: Escherichia coli KTE43
1141 reactions.

921. SKF 104557 Carbamyl Glucuronide diffusion extracellular to periplasm
   SKF 104557 Carbamyl Glucuronide [extracellular space] <=> SKF 104557 Carbamyl Glucuronide [periplasm]

922. Glucuronate transport in via proton symport SKF 104557 Carbamyl Glucuronide, periplasmatic
   proton [periplasm] + SKF 104557 Carbamyl Glucuronide [periplasm] => proton [cytosol] + SKF 104557 Carbamyl Glucuronide [cytosol]

923. beta-glucuronidase reaction product export SKF 104557  (N-Despropyl Ropinirole), periplasmatic
   SKF 104557 (N-Despropyl Ropinirole) [cytosol] => SKF 104557 (N-Despropyl Ropinirole) [periplasm]

924. SKF 104557  (N-Despropyl Ropinirole) diffusion extracellular to periplasm
   SKF 104557 (N-Despropyl Ropinirole) [extracellular space] <=> SKF 104557 (N-Despropyl Ropinirole) [periplasm]

925. SKF 96990 Glucuronide diffusion extracellular to periplasm
   SKF 96990 Glucuronide [extracellular space] <=> SKF 96990 Glucuronide [periplasm]

926. Glucuronate transport in via proton symport SKF 96990 Glucuronide, periplasmatic
   proton [periplasm] + SKF 96990 Glucuronide [periplasm] => proton [cytosol] + SKF 96990 Glucuronide [cytosol]

927. beta-glucuronidase reaction product export SKF 96990, periplasmatic
   SKF 96990 [cytosol] => SKF 96990 [periplasm]

928. SKF 96990 diffusion extracellular to periplasm
   SKF 96990 [extracellular space] <=> SKF 96990 [periplasm]

929. SKF 89124 Glucuronide diffusion extracellular to periplasm
   SKF 89124 Glucuronide [extracellular space] <=> SKF 89124 Glucuronide [periplasm]

930. Glucuronate transport in via proton symport SKF 89124 Glucuronide, periplasmatic
   proton [periplasm] + SKF 89124 Glucuronide [periplasm] => proton [cytosol] + SKF 89124 Glucuronide [cytosol]

931. beta-glucuronidase reaction product export Hydroxy Ropinirole, periplasmatic
   Hydroxy Ropinirole [cytosol] => Hydroxy Ropinirole [periplasm]

932. Hydroxy Ropinirole diffusion extracellular to periplasm
   Hydroxy Ropinirole [extracellular space] <=> Hydroxy Ropinirole [periplasm]

933. rosuvastatin-glucuronide diffusion extracellular to periplasm
   rosuvastatin-glucuronide [extracellular space] <=> rosuvastatin-glucuronide [periplasm]

934. Glucuronate transport in via proton symport rosuvastatin-glucuronide, periplasmatic
   proton [periplasm] + rosuvastatin-glucuronide [periplasm] => proton [cytosol] + rosuvastatin-glucuronide [cytosol]

935. beta-glucuronidase reaction product export rosuvastatin, periplasmatic
   rosuvastatin [cytosol] => rosuvastatin [periplasm]

936. rosuvastatin diffusion extracellular to periplasm
   rosuvastatin [extracellular space] <=> rosuvastatin [periplasm]

937. R-6-Hydroxywarfarin Glucuronate diffusion extracellular to periplasm
   R-6-Hydroxywarfarin Glucuronate [extracellular space] <=> R-6-Hydroxywarfarin Glucuronate [periplasm]

938. Glucuronate transport in via proton symport R-6-Hydroxywarfarin Glucuronate, periplasmatic
   R-6-Hydroxywarfarin Glucuronate [periplasm] + proton [periplasm] => R-6-Hydroxywarfarin Glucuronate [cytosol] + proton [cytosol]

939. beta-glucuronidase reaction product export R-6-Hydroxywarfarin, periplasmatic
   R-6-Hydroxywarfarin [cytosol] => R-6-Hydroxywarfarin [periplasm]

940. R-6-Hydroxywarfarin diffusion extracellular to periplasm
   R-6-Hydroxywarfarin [extracellular space] <=> R-6-Hydroxywarfarin [periplasm]

941. R-7-Hydroxy Warfarin Glucuronate diffusion extracellular to periplasm
   R-7-Hydroxy Warfarin Glucuronate [extracellular space] <=> R-7-Hydroxy Warfarin Glucuronate [periplasm]

942. Glucuronate transport in via proton symport R-7-Hydroxy Warfarin Glucuronate, periplasmatic
   R-7-Hydroxy Warfarin Glucuronate [periplasm] + proton [periplasm] => R-7-Hydroxy Warfarin Glucuronate [cytosol] + proton [cytosol]

943. beta-glucuronidase reaction product export R-7-Hydroxywarfarin, periplasmatic
   R-7-Hydroxywarfarin [cytosol] => R-7-Hydroxywarfarin [periplasm]

944. R-7-Hydroxywarfarin diffusion extracellular to periplasm
   R-7-Hydroxywarfarin [extracellular space] <=> R-7-Hydroxywarfarin [periplasm]

945. R-8-Hydroxywarfarin Glucuronate diffusion extracellular to periplasm
   R-8-Hydroxywarfarin Glucuronate [extracellular space] <=> R-8-Hydroxywarfarin Glucuronate [periplasm]

946. Glucuronate transport in via proton symport R-8-Hydroxywarfarin Glucuronate, periplasmatic
   R-8-Hydroxywarfarin Glucuronate [periplasm] + proton [periplasm] => R-8-Hydroxywarfarin Glucuronate [cytosol] + proton [cytosol]

947. beta-glucuronidase reaction product export R-8-Hydroxywarfarin, periplasmatic
   R-8-Hydroxywarfarin [cytosol] => R-8-Hydroxywarfarin [periplasm]

948. R-8-Hydroxywarfarin diffusion extracellular to periplasm
   R-8-Hydroxywarfarin [extracellular space] <=> R-8-Hydroxywarfarin [periplasm]

949. Salicin diffusion extracellular to periplasm
   Salicin [extracellular space] <=> Salicin [periplasm]

950. salicin transport via PEP:Pyr PTS, periplasmatic
   Phosphoenolpyruvate [cytosol] + Salicin [periplasm] => Pyruvate [cytosol] + Salicin 6-phosphate [cytosol]

951. D-glucitol diffusion extracellular to periplasm
   D-glucitol [extracellular space] <=> D-glucitol [periplasm]

952. D sorbitol transport via PEPPyr PTS, periplasmatic
   Phosphoenolpyruvate [cytosol] + D-glucitol [periplasm] => Pyruvate [cytosol] + D-Sorbitol 6-phosphate [cytosol]

953. beta-glucuronidase reaction product export Sb-611855 (Intermediate Of M3), periplasmatic
   Sb-611855 (Intermediate Of M3) [cytosol] => Sb-611855 (Intermediate Of M3) [periplasm]

954. Sb-611855 (Intermediate Of M3) diffusion extracellular to periplasm
   Sb-611855 (Intermediate Of M3) [extracellular space] <=> Sb-611855 (Intermediate Of M3) [periplasm]

955. beta-glucuronidase reaction product export Sb_Y (Intermediate Of M4), periplasmatic
   Sb_Y (Intermediate Of M4) [cytosol] => Sb_Y (Intermediate Of M4) [periplasm]

956. Sb_Y (Intermediate Of M4) diffusion extracellular to periplasm
   Sb_Y (Intermediate Of M4) [extracellular space] <=> Sb_Y (Intermediate Of M4) [periplasm]

957. SCH 488128 diffusion extracellular to periplasm
   SCH 488128 [extracellular space] <=> SCH 488128 [periplasm]

958. Glucuronate transport in via proton symport SCH 488128, periplasmatic
   proton [periplasm] + SCH 488128 [periplasm] => proton [cytosol] + SCH 488128 [cytosol]

959. SCH 57871 Glucuronide diffusion extracellular to periplasm
   SCH 57871 Glucuronide [extracellular space] <=> SCH 57871 Glucuronide [periplasm]

960. Glucuronate transport in via proton symport SCH 57871 Glucuronide, periplasmatic
   proton [periplasm] + SCH 57871 Glucuronide [periplasm] => proton [cytosol] + SCH 57871 Glucuronide [cytosol]

961. beta-glucuronidase reaction product export SCH 57871, periplasmatic
   SCH 57871 [cytosol] => SCH 57871 [periplasm]

962. SCH 57871 diffusion extracellular to periplasm
   SCH 57871 [extracellular space] <=> SCH 57871 [periplasm]

963. selenite diffusion extracellular to periplasm
   selenite [extracellular space] <=> selenite [periplasm]

964. selenate diffusion extracellular to periplasm
   selenate [extracellular space] <=> selenate [periplasm]

965. D-serine diffusion extracellular to periplasm
   D-serine [extracellular space] <=> D-serine [periplasm]

966. d_Serine transport via proton symport, periplasmatic
   proton [periplasm] + D-serine [periplasm] <=> proton [cytosol] + D-serine [cytosol]

967. L-serine diffusion extracellular to periplasm
   L-serine [extracellular space] <=> L-serine [periplasm]

968. Major Facilitator (Mfs) Tcdb:2.A.18.8.1, periplasmatic
   proton [periplasm] + L-serine [periplasm] => proton [cytosol] + L-serine [cytosol]

969. Major Facilitator (Mfs) Tcdb:2.A.1.44.1, periplasmatic
   L-serine [periplasm] <=> L-serine [cytosol]

970. Nw 1689 Acyl Glucuronide diffusion extracellular to periplasm
   Nw 1689 Acyl Glucuronide [extracellular space] <=> Nw 1689 Acyl Glucuronide [periplasm]

971. Glucuronate transport in via proton symport Nw 1689 Acyl Glucuronide, periplasmatic
   proton [periplasm] + Nw 1689 Acyl Glucuronide [periplasm] => proton [cytosol] + Nw 1689 Acyl Glucuronide [cytosol]

972. beta-glucuronidase reaction product export Nw 1689 (N-Dealkylated Safinamide), periplasmatic
   Nw 1689 (N-Dealkylated Safinamide) [cytosol] => Nw 1689 (N-Dealkylated Safinamide) [periplasm]

973. Nw 1689 (N-Dealkylated Safinamide) diffusion extracellular to periplasm
   Nw 1689 (N-Dealkylated Safinamide) [extracellular space] <=> Nw 1689 (N-Dealkylated Safinamide) [periplasm]

974. Sulfathiazole Glucuronide diffusion extracellular to periplasm
   Sulfathiazole Glucuronide [extracellular space] <=> Sulfathiazole Glucuronide [periplasm]

975. Glucuronate transport in via proton symport Sulfathiazole Glucuronide, periplasmatic
   proton [periplasm] + Sulfathiazole Glucuronide [periplasm] => proton [cytosol] + Sulfathiazole Glucuronide [cytosol]

976. beta-glucuronidase reaction product export Sulfathiazole, periplasmatic
   Sulfathiazole [cytosol] => Sulfathiazole [periplasm]

977. Sulfathiazole diffusion extracellular to periplasm
   Sulfathiazole [extracellular space] <=> Sulfathiazole [periplasm]

978. Siroheme diffusion extracellular to periplasm
   Siroheme [extracellular space] <=> Siroheme [periplasm]

979. Siroheme transport via ABC system, periplasmatic
   ATP [cytosol] + Water [cytosol] + Siroheme [periplasm] => ADP [cytosol] + proton [cytosol] + hydrogenphosphate [cytosol] + Siroheme [cytosol]

980. simvastatin-acyl-glucuronide diffusion extracellular to periplasm
   simvastatin-acyl-glucuronide [extracellular space] <=> simvastatin-acyl-glucuronide [periplasm]

981. Glucuronate transport in via proton symport simvastatin-acyl-glucuronide, periplasmatic
   proton [periplasm] + simvastatin-acyl-glucuronide [periplasm] => proton [cytosol] + simvastatin-acyl-glucuronide [cytosol]

982. 2-Sulfamoylacetylphenol Glucuronide diffusion extracellular to periplasm
   2-Sulfamoylacetylphenol Glucuronide [extracellular space] <=> 2-Sulfamoylacetylphenol Glucuronide [periplasm]

983. Glucuronate transport in via proton symport 2-Sulfamoylacetylphenol Glucuronide, periplasmatic
   proton [periplasm] + 2-Sulfamoylacetylphenol Glucuronide [periplasm] => proton [cytosol] + 2-Sulfamoylacetylphenol Glucuronide [cytosol]

984. beta-glucuronidase reaction product export 2-Sulfamoylacetylphenol, periplasmatic
   2-Sulfamoylacetylphenol [cytosol] => 2-Sulfamoylacetylphenol [periplasm]

985. 2-Sulfamoylacetylphenol diffusion extracellular to periplasm
   2-Sulfamoylacetylphenol [extracellular space] <=> 2-Sulfamoylacetylphenol [periplasm]

986. beta-glucuronidase reaction product export simvastatin dihydroxy acid form, periplasmatic
   simvastatin dihydroxy acid form [cytosol] => simvastatin dihydroxy acid form [periplasm]

987. simvastatin dihydroxy acid form diffusion extracellular to periplasm
   simvastatin dihydroxy acid form [extracellular space] <=> simvastatin dihydroxy acid form [periplasm]

988. SN38 glucuronide diffusion extracellular to periplasm
   SN38 glucuronide [extracellular space] <=> SN38 glucuronide [periplasm]

989. Glucuronate transport in via proton symport SN38 glucuronide, periplasmatic
   proton [periplasm] + SN38 glucuronide [periplasm] => proton [cytosol] + SN38 glucuronide [cytosol]

990. beta-glucuronidase reaction product export SN-38 (active metabolite of irinotecan), periplasmatic
   SN-38 [cytosol] => SN-38 [periplasm]

991. SN-38 diffusion extracellular to periplasm
   SN-38 [extracellular space] <=> SN-38 [periplasm]

992. sulfate diffusion extracellular to periplasm
   sulfate [extracellular space] <=> sulfate [periplasm]

993. sulfate transport in via proton symport, periplasmatic
   proton [periplasm] + sulfate [periplasm] <=> proton [cytosol] + sulfate [cytosol]

994. sulfate transport via ABC system, periplasmatic, EC 3.6.3.25
   ATP [cytosol] + Water [cytosol] + sulfate [periplasm] => ADP [cytosol] + proton [cytosol] + hydrogenphosphate [cytosol] + sulfate [cytosol]

995. Spermidine diffusion extracellular to periplasm
   Spermidine [extracellular space] <=> Spermidine [periplasm]

996. spermidine transport via ABC system, periplasmatic, EC 3.6.3.31
   ATP [cytosol] + Water [cytosol] + Spermidine [periplasm] => ADP [cytosol] + proton [cytosol] + hydrogenphosphate [cytosol] + Spermidine [cytosol]

997. Sulfinpyrazone Glucuronide diffusion extracellular to periplasm
   Sulfinpyrazone Glucuronide [extracellular space] <=> Sulfinpyrazone Glucuronide [periplasm]

998. Glucuronate transport in via proton symport Sulfinpyrazone Glucuronide, periplasmatic
   proton [periplasm] + Sulfinpyrazone Glucuronide [periplasm] => proton [cytosol] + Sulfinpyrazone Glucuronide [cytosol]

999. Sulfinpyrazone Sulfone Glucuronide diffusion extracellular to periplasm
   Sulfinpyrazone Sulfone Glucuronide [extracellular space] <=> Sulfinpyrazone Sulfone Glucuronide [periplasm]

1000. Glucuronate transport in via proton symport Sulfinpyrazone Sulfone Glucuronide, periplasmatic
   proton [periplasm] + Sulfinpyrazone Sulfone Glucuronide [periplasm] => proton [cytosol] + Sulfinpyrazone Sulfone Glucuronide [cytosol]

1001. beta-glucuronidase reaction product export Sulfinpyrazone Sulfone, periplasmatic
   Sulfinpyrazone Sulfone [cytosol] => Sulfinpyrazone Sulfone [periplasm]

1002. Sulfinpyrazone Sulfone diffusion extracellular to periplasm
   Sulfinpyrazone Sulfone [extracellular space] <=> Sulfinpyrazone Sulfone [periplasm]

1003. beta-glucuronidase reaction product export Sulfinpyrazone, periplasmatic
   Sulfinpyrazone [cytosol] => Sulfinpyrazone [periplasm]

1004. Sulfinpyrazone diffusion extracellular to periplasm
   Sulfinpyrazone [extracellular space] <=> Sulfinpyrazone [periplasm]

1005. Sitagliptin M3 (Ether Glucuronide Conjugate Of A Hydroxylated Derivative) diffusion extracellular to periplasm
   Sitagliptin M3 (Ether Glucuronide Conjugate Of A Hydroxylated Derivative) [extracellular space] <=> Sitagliptin M3 (Ether Glucuronide Conjugate Of A Hydroxylated Derivative) [periplasm]

1006. Glucuronate transport in via proton symport Sitagliptin M3 (Ether Glucuronide Conjugate Of A Hydroxylated Derivative), periplasm... <Preview truncated at 128 characters>
   proton [periplasm] + Sitagliptin M3 (Ether Glucuronide Conjugate Of A Hydroxylated Derivative) [periplasm] => proton [cytosol] + Sitagliptin M3 (Ether Glucuronide Conjugate Of A Hydroxylated Derivative) [cytosol]

1007. Sitagliptin M4 (N-Carbomyl Glucuronide Conjugate) diffusion extracellular to periplasm
   Sitagliptin M4 (N-Carbomyl Glucuronide Conjugate) [extracellular space] <=> Sitagliptin M4 (N-Carbomyl Glucuronide Conjugate) [periplasm]

1008. Glucuronate transport in via proton symport Sitagliptin M4 (N-Carbomyl Glucuronide Conjugate), periplasmatic
   proton [periplasm] + Sitagliptin M4 (N-Carbomyl Glucuronide Conjugate) [periplasm] => proton [cytosol] + Sitagliptin M4 (N-Carbomyl Glucuronide Conjugate) [cytosol]

1009. beta-glucuronidase reaction product export Sitagliptin, periplasmatic
   Sitagliptin [cytosol] => Sitagliptin [periplasm]

1010. Sitagliptin diffusion extracellular to periplasm
   Sitagliptin [extracellular space] <=> Sitagliptin [periplasm]

1011. Stachyose diffusion extracellular to periplasm
   Stachyose [extracellular space] <=> Stachyose [periplasm]

1012. stachyose transport via ABC system (import), periplasmatic
   ATP [cytosol] + Water [cytosol] + Stachyose [periplasm] => ADP [cytosol] + proton [cytosol] + hydrogenphosphate [cytosol] + Stachyose [cytosol]

1013. Sucrose diffusion extracellular to periplasm
   Sucrose [extracellular space] <=> Sucrose [periplasm]

1014. sucrose transport via PEP:Pyr PTS, periplasmatic
   Phosphoenolpyruvate [cytosol] + Sucrose [periplasm] => Pyruvate [cytosol] + Sucrose 6-phosphate [cytosol]

1015. sulfoacetate diffusion extracellular to periplasm
   sulfoacetate [extracellular space] <=> sulfoacetate [periplasm]

1016. sulfoacetate transport via ABC system, periplasmatic
   ATP [cytosol] + Water [cytosol] + sulfoacetate [periplasm] => ADP [cytosol] + proton [cytosol] + hydrogenphosphate [cytosol] + sulfoacetate [cytosol]

1017. S-4-Hydroxywarfarin Glucuronate diffusion extracellular to periplasm
   S-4-Hydroxywarfarin Glucuronate [extracellular space] <=> S-4-Hydroxywarfarin Glucuronate [periplasm]

1018. Glucuronate transport in via proton symport S-4-Hydroxywarfarin Glucuronate, periplasmatic
   S-4-Hydroxywarfarin Glucuronate [periplasm] + proton [periplasm] => S-4-Hydroxywarfarin Glucuronate [cytosol] + proton [cytosol]

1019. beta-glucuronidase reaction product export S-4-Hydroxywarfarin, periplasmatic
   S-4-Hydroxywarfarin [cytosol] => S-4-Hydroxywarfarin [periplasm]

1020. S-4-Hydroxywarfarin diffusion extracellular to periplasm
   S-4-Hydroxywarfarin [extracellular space] <=> S-4-Hydroxywarfarin [periplasm]

1021. S-6-Hydroxywarfarin Glucuronate diffusion extracellular to periplasm
   S-6-Hydroxywarfarin Glucuronate [extracellular space] <=> S-6-Hydroxywarfarin Glucuronate [periplasm]

1022. Glucuronate transport in via proton symport S-6-Hydroxywarfarin Glucuronate, periplasmatic
   S-6-Hydroxywarfarin Glucuronate [periplasm] + proton [periplasm] => S-6-Hydroxywarfarin Glucuronate [cytosol] + proton [cytosol]

1023. beta-glucuronidase reaction product export S-6-Hydroxywarfarin, periplasmatic
   S-6-Hydroxywarfarin [cytosol] => S-6-Hydroxywarfarin [periplasm]

1024. S-6-Hydroxywarfarin diffusion extracellular to periplasm
   S-6-Hydroxywarfarin [extracellular space] <=> S-6-Hydroxywarfarin [periplasm]

1025. D-Tagaturonate diffusion extracellular to periplasm
   D-Tagaturonate [extracellular space] <=> D-Tagaturonate [periplasm]

1026. D-Tagaturonate transport via ABC system, periplasmatic
   ATP [cytosol] + Water [cytosol] + D-Tagaturonate [periplasm] => ADP [cytosol] + proton [cytosol] + hydrogenphosphate [cytosol] + D-Tagaturonate [cytosol]

1027. N-(2-Methyl-3-Chlorophenyl)-Anthranilic Acid diffusion extracellular to periplasm
   N-(2-Methyl-3-Chlorophenyl)-Anthranilic Acid [extracellular space] <=> N-(2-Methyl-3-Chlorophenyl)-Anthranilic Acid [periplasm]

1028. Glucuronate transport in via proton symport N-(2-Methyl-3-Chlorophenyl)-Anthranilic Acid, periplasmatic
   proton [periplasm] + N-(2-Methyl-3-Chlorophenyl)-Anthranilic Acid [periplasm] => proton [cytosol] + N-(2-Methyl-3-Chlorophenyl)-Anthranilic Acid [cytosol]

1029. Taurine diffusion extracellular to periplasm
   Taurine [extracellular space] <=> Taurine [periplasm]

1030. taurine transport via ABC system, periplasmatic, EC 3.6.3.36
   ATP [cytosol] + Water [cytosol] + Taurine [periplasm] => ADP [cytosol] + proton [cytosol] + hydrogenphosphate [cytosol] + Taurine [cytosol]

1031. Taurocholate diffusion extracellular to periplasm
   taurocholate [extracellular space] <=> taurocholate [periplasm]

1032. taurochenodeoxycholate diffusion extracellular to periplasm
   taurochenodeoxycholate [extracellular space] <=> taurochenodeoxycholate [periplasm]

1033. Taurodeoxycholic acid diffusion extracellular to periplasm
   Taurodeoxycholic acid [extracellular space] <=> Taurodeoxycholic acid [periplasm]

1034. Troglitazone Glucuronide diffusion extracellular to periplasm
   Troglitazone Glucuronide [extracellular space] <=> Troglitazone Glucuronide [periplasm]

1035. Glucuronate transport in via proton symport Troglitazone Glucuronide, periplasmatic
   proton [periplasm] + Troglitazone Glucuronide [periplasm] => proton [cytosol] + Troglitazone Glucuronide [cytosol]

1036. beta-glucuronidase reaction product export Troglitazone, periplasmatic
   Troglitazone [cytosol] => Troglitazone [periplasm]

1037. Troglitazone diffusion extracellular to periplasm
   Troglitazone [extracellular space] <=> Troglitazone [periplasm]

1038. Tetrahydrofolate secretion, periplasmatic
   5,6,7,8-Tetrahydrofolate [cytosol] => 5,6,7,8-Tetrahydrofolate [periplasm]

1039. 5,6,7,8-Tetrahydrofolate diffusion extracellular to periplasm
   5,6,7,8-Tetrahydrofolate [extracellular space] <=> 5,6,7,8-Tetrahydrofolate [periplasm]

1040. Thiamin diffusion extracellular to periplasm
   Thiamin [extracellular space] <=> Thiamin [periplasm]

1041. thiamine transport via ABC system, periplasmatic
   ATP [cytosol] + Water [cytosol] + Thiamin [periplasm] => ADP [cytosol] + proton [cytosol] + hydrogenphosphate [cytosol] + Thiamin [cytosol]

1042. Thiamine Transport in via Proton Antiport, periplasmatic
   proton [cytosol] + Thiamin [periplasm] <=> proton [periplasm] + Thiamin [cytosol]

1043. L-threonine diffusion extracellular to periplasm
   L-threonine [extracellular space] <=> L-threonine [periplasm]

1044. L-threonine reversible transport via proton symport, periplasmatic
   proton [periplasm] + L-threonine [periplasm] <=> proton [cytosol] + L-threonine [cytosol]

1045. beta-glucuronidase reaction product export thiomethyl-sulphoxide-conjugate-acetaminophen, periplasmatic
   thiomethyl-sulphoxide-conjugate-acetaminophen [cytosol] => thiomethyl-sulphoxide-conjugate-acetaminophen [periplasm]

1046. thiomethyl-sulphoxide-conjugate-acetaminophen diffusion extracellular to periplasm
   thiomethyl-sulphoxide-conjugate-acetaminophen [extracellular space] <=> thiomethyl-sulphoxide-conjugate-acetaminophen [periplasm]

1047. Thymidine diffusion extracellular to periplasm
   Thymidine [extracellular space] <=> Thymidine [periplasm]

1048. Thymidine Transport in via Proton Symport Reversible, periplasmatic
   proton [periplasm] + Thymidine [periplasm] <=> proton [cytosol] + Thymidine [cytosol]

1049. beta-glucuronidase reaction product export Tolfenamic Acid 1A, periplasmatic
   Tolfenamic Acid 1A [cytosol] => Tolfenamic Acid 1A [periplasm]

1050. Tolfenamic Acid 1A diffusion extracellular to periplasm
   Tolfenamic Acid 1A [extracellular space] <=> Tolfenamic Acid 1A [periplasm]

1051. beta-glucuronidase reaction product export Tolfenamic Acid 1B, periplasmatic
   Tolfenamic Acid 1B [cytosol] => Tolfenamic Acid 1B [periplasm]

1052. Tolfenamic Acid 1B diffusion extracellular to periplasm
   Tolfenamic Acid 1B [extracellular space] <=> Tolfenamic Acid 1B [periplasm]

1053. beta-glucuronidase reaction product export Tolfenamic Acid 1X, periplasmatic
   Tolfenamic Acid 1X [cytosol] => Tolfenamic Acid 1X [periplasm]

1054. Tolfenamic Acid 1X diffusion extracellular to periplasm
   Tolfenamic Acid 1X [extracellular space] <=> Tolfenamic Acid 1X [periplasm]

1055. beta-glucuronidase reaction product export Tolfenamic Acid 2A, periplasmatic
   Tolfenamic Acid 2A [cytosol] => Tolfenamic Acid 2A [periplasm]

1056. Tolfenamic Acid 2A diffusion extracellular to periplasm
   Tolfenamic Acid 2A [extracellular space] <=> Tolfenamic Acid 2A [periplasm]

1057. beta-glucuronidase reaction product export Tolfenamic Acid 2, periplasmatic
   Tolfenamic Acid 2 [cytosol] => Tolfenamic Acid 2 [periplasm]

1058. Tolfenamic Acid 2 diffusion extracellular to periplasm
   Tolfenamic Acid 2 [extracellular space] <=> Tolfenamic Acid 2 [periplasm]

1059. beta-glucuronidase reaction product export Tolfenamic Acid 3, periplasmatic
   Tolfenamic Acid 3 [cytosol] => Tolfenamic Acid 3 [periplasm]

1060. Tolfenamic Acid 3 diffusion extracellular to periplasm
   Tolfenamic Acid 3 [extracellular space] <=> Tolfenamic Acid 3 [periplasm]

1061. beta-glucuronidase reaction product export Tolfenamic Acid 4, periplasmatic
   Tolfenamic Acid 4 [cytosol] => Tolfenamic Acid 4 [periplasm]

1062. Tolfenamic Acid 4 diffusion extracellular to periplasm
   Tolfenamic Acid 4 [extracellular space] <=> Tolfenamic Acid 4 [periplasm]

1063. N-(2-Hydroxymethyl-3-Chlorophenyl)-Anthranilic Acid  diffusion extracellular to periplasm
   N-(2-Hydroxymethyl-3-Chlorophenyl)-Anthranilic Acid [extracellular space] <=> N-(2-Hydroxymethyl-3-Chlorophenyl)-Anthranilic Acid [periplasm]

1064. Glucuronate transport in via proton symport N-(2-Hydroxymethyl-3-Chlorophenyl)-Anthranilic Acid, periplasmatic
   proton [periplasm] + N-(2-Hydroxymethyl-3-Chlorophenyl)-Anthranilic Acid [periplasm] => proton [cytosol] + N-(2-Hydroxymethyl-3-Chlorophenyl)-Anthranilic Acid [cytosol]

1065. N-(2-Hydroxymethyl-3-Chloro-4-Hydroxyphenyl)-Anthranilic Acid  diffusion extracellular to periplasm
   N-(2-Hydroxymethyl-3-Chloro-4-Hydroxyphenyl)-Anthranilic Acid [extracellular space] <=> N-(2-Hydroxymethyl-3-Chloro-4-Hydroxyphenyl)-Anthranilic Acid [periplasm]

1066. Glucuronate transport in via proton symport N-(2-Hydroxymethyl-3-Chloro-4-Hydroxyphenyl)-Anthranilic Acid, periplasmatic
   proton [periplasm] + N-(2-Hydroxymethyl-3-Chloro-4-Hydroxyphenyl)-Anthranilic Acid [periplasm] => proton [cytosol] + N-(2-Hydroxymethyl-3-Chloro-4-Hydroxyphenyl)-Anthranilic Acid [cytosol]

1067. N-(2-Formyl-3-Chlorophenyl) Anthranilic Acid  diffusion extracellular to periplasm
   N-(2-Formyl-3-Chlorophenyl) Anthranilic Acid [extracellular space] <=> N-(2-Formyl-3-Chlorophenyl) Anthranilic Acid [periplasm]

1068. Glucuronate transport in via proton symport N-(2-Formyl-3-Chlorophenyl) Anthranilic Acid, periplasmatic
   proton [periplasm] + N-(2-Formyl-3-Chlorophenyl) Anthranilic Acid [periplasm] => proton [cytosol] + N-(2-Formyl-3-Chlorophenyl) Anthranilic Acid [cytosol]

1069. Tolfenamic Acid M4A diffusion extracellular to periplasm
   Tolfenamic Acid M4A [extracellular space] <=> Tolfenamic Acid M4A [periplasm]

1070. Glucuronate transport in via proton symport Tolfenamic Acid M4A, periplasmatic
   proton [periplasm] + Tolfenamic Acid M4A [periplasm] => proton [cytosol] + Tolfenamic Acid M4A [cytosol]

1071. N-(2-Methyl-3- Chloro-4-Hydroxyphenyl)-Anthranilic Acid  diffusion extracellular to periplasm
   N-(2-Methyl-3- Chloro-4-Hydroxyphenyl)-Anthranilic Acid [extracellular space] <=> N-(2-Methyl-3- Chloro-4-Hydroxyphenyl)-Anthranilic Acid [periplasm]

1072. Glucuronate transport in via proton symport N-(2-Methyl-3- Chloro-4-Hydroxyphenyl)-Anthranilic Acid, periplasmatic
   proton [periplasm] + N-(2-Methyl-3- Chloro-4-Hydroxyphenyl)-Anthranilic Acid [periplasm] => proton [cytosol] + N-(2-Methyl-3- Chloro-4-Hydroxyphenyl)-Anthranilic Acid [cytosol]

1073. Tolfenamic Acid M5A diffusion extracellular to periplasm
   Tolfenamic Acid M5A [extracellular space] <=> Tolfenamic Acid M5A [periplasm]

1074. Glucuronate transport in via proton symport Tolfenamic Acid M5A, periplasmatic
   proton [periplasm] + Tolfenamic Acid M5A [periplasm] => proton [cytosol] + Tolfenamic Acid M5A [cytosol]

1075. Tolfenamic Acid M5B diffusion extracellular to periplasm
   Tolfenamic Acid M5B [extracellular space] <=> Tolfenamic Acid M5B [periplasm]

1076. Glucuronate transport in via proton symport Tolfenamic Acid M5B, periplasmatic
   proton [periplasm] + Tolfenamic Acid M5B [periplasm] => proton [cytosol] + Tolfenamic Acid M5B [cytosol]

1077. N-(2-Methyl-3-Chloro-5-Hydroxyphenyl)-Anthranilic Acid  diffusion extracellular to periplasm
   N-(2-Methyl-3-Chloro-5-Hydroxyphenyl)-Anthranilic Acid [extracellular space] <=> N-(2-Methyl-3-Chloro-5-Hydroxyphenyl)-Anthranilic Acid [periplasm]

1078. Glucuronate transport in via proton symport N-(2-Methyl-3-Chloro-5-Hydroxyphenyl)-Anthranilic Acid, periplasmatic
   proton [periplasm] + N-(2-Methyl-3-Chloro-5-Hydroxyphenyl)-Anthranilic Acid [periplasm] => proton [cytosol] + N-(2-Methyl-3-Chloro-5-Hydroxyphenyl)-Anthranilic Acid [cytosol]

1079. beta-glucuronidase reaction product export N-(2-Methyl-3-Chloro-5-Hydroxyphenyl)-Anthranilic Acid, periplasmatic
   N-(2-Methyl-3-Chloro-5-Hydroxyphenyl)-Anthranilic Acid [cytosol] => N-(2-Methyl-3-Chloro-5-Hydroxyphenyl)-Anthranilic Acid [periplasm]

1080. N-(2-Carboxy-3-Chlorophenyl)-Anthranilic Acid  diffusion extracellular to periplasm
   N-(2-Carboxy-3-Chlorophenyl)-Anthranilic Acid [extracellular space] <=> N-(2-Carboxy-3-Chlorophenyl)-Anthranilic Acid [periplasm]

1081. Glucuronate transport in via proton symport N-(2-Carboxy-3-Chlorophenyl)-Anthranilic Acid, periplasmatic
   proton [periplasm] + N-(2-Carboxy-3-Chlorophenyl)-Anthranilic Acid [periplasm] => proton [cytosol] + N-(2-Carboxy-3-Chlorophenyl)-Anthranilic Acid [cytosol]

1082. N-(2-Methyl-3-Chloro-4-Metoxyphenyl)-Anthranilic Acid  diffusion extracellular to periplasm
   N-(2-Methyl-3-Chloro-4-Metoxyphenyl)-Anthranilic Acid [extracellular space] <=> N-(2-Methyl-3-Chloro-4-Metoxyphenyl)-Anthranilic Acid [periplasm]

1083. Glucuronate transport in via proton symport N-(2-Methyl-3-Chloro-4-Metoxyphenyl)-Anthranilic Acid, periplasmatic
   proton [periplasm] + N-(2-Methyl-3-Chloro-4-Metoxyphenyl)-Anthranilic Acid [periplasm] => proton [cytosol] + N-(2-Methyl-3-Chloro-4-Metoxyphenyl)-Anthranilic Acid [cytosol]

1084. beta-glucuronidase reaction product export Tolfenamic Acid, periplasmatic
   Tolfenamic Acid [cytosol] => Tolfenamic Acid [periplasm]

1085. Tolfenamic Acid diffusion extracellular to periplasm
   Tolfenamic Acid [extracellular space] <=> Tolfenamic Acid [periplasm]

1086. Telmisartan Glucuronide diffusion extracellular to periplasm
   Telmisartan Glucuronide [extracellular space] <=> Telmisartan Glucuronide [periplasm]

1087. Glucuronate transport in via proton symport Telmisartan Glucuronide, periplasmatic
   proton [periplasm] + Telmisartan Glucuronide [periplasm] => proton [cytosol] + Telmisartan Glucuronide [cytosol]

1088. beta-glucuronidase reaction product export Telmisartan, periplasmatic
   Telmisartan [cytosol] => Telmisartan [periplasm]

1089. Telmisartan diffusion extracellular to periplasm
   Telmisartan [extracellular space] <=> Telmisartan [periplasm]

1090. beta-glucuronidase reaction product export thiomethyl-conjugate-acetaminophen, periplasmatic
   thiomethyl-conjugate-acetaminophen [cytosol] => thiomethyl-conjugate-acetaminophen [periplasm]

1091. thiomethyl-conjugate-acetaminophen diffusion extracellular to periplasm
   thiomethyl-conjugate-acetaminophen [extracellular space] <=> thiomethyl-conjugate-acetaminophen [periplasm]

1092. Trimethylamine N-oxide diffusion extracellular to periplasm
   Trimethylamine N-oxide [extracellular space] <=> Trimethylamine N-oxide [periplasm]

1093. trimethylamine diffusion extracellular to periplasm
   trimethylamine [extracellular space] <=> trimethylamine [periplasm]

1094. Tolcapone N-Acetyl Amino Glucuronide diffusion extracellular to periplasm
   Tolcapone N-Acetyl Amino Glucuronide [extracellular space] <=> Tolcapone N-Acetyl Amino Glucuronide [periplasm]

1095. Glucuronate transport in via proton symport Tolcapone N-Acetyl Amino Glucuronide, periplasmatic
   proton [periplasm] + Tolcapone N-Acetyl Amino Glucuronide [periplasm] => proton [cytosol] + Tolcapone N-Acetyl Amino Glucuronide [cytosol]

1096. beta-glucuronidase reaction product export Tolcapone N-Acetyl Amino Metabolite, periplasmatic
   Tolcapone N-Acetyl Amino Metabolite [cytosol] => Tolcapone N-Acetyl Amino Metabolite [periplasm]

1097. Tolcapone N-Acetyl Amino Metabolite diffusion extracellular to periplasm
   Tolcapone N-Acetyl Amino Metabolite [extracellular space] <=> Tolcapone N-Acetyl Amino Metabolite [periplasm]

1098. Tolcapone Amine Glucuronide diffusion extracellular to periplasm
   Tolcapone Amine Glucuronide [extracellular space] <=> Tolcapone Amine Glucuronide [periplasm]

1099. Glucuronate transport in via proton symport Tolcapone Amine Glucuronide, periplasmatic
   proton [periplasm] + Tolcapone Amine Glucuronide [periplasm] => proton [cytosol] + Tolcapone Amine Glucuronide [cytosol]

1100. beta-glucuronidase reaction product export Tolcapone Amine Derivative, periplasmatic
   Tolcapone Amine Derivative [cytosol] => Tolcapone Amine Derivative [periplasm]

1101. Tolcapone Amine Derivative diffusion extracellular to periplasm
   Tolcapone Amine Derivative [extracellular space] <=> Tolcapone Amine Derivative [periplasm]

1102. Tolcapone 3-Beta-D-Glucuronide diffusion extracellular to periplasm
   Tolcapone 3-Beta-D-Glucuronide [extracellular space] <=> Tolcapone 3-Beta-D-Glucuronide [periplasm]

1103. Glucuronate transport in via proton symport Tolcapone 3-Beta-D-Glucuronide, periplasmatic
   proton [periplasm] + Tolcapone 3-Beta-D-Glucuronide [periplasm] => proton [cytosol] + Tolcapone 3-Beta-D-Glucuronide [cytosol]

1104. beta-glucuronidase reaction product export Tolcapone?Ñ?è, periplasmatic
   Tolcapone [cytosol] => Tolcapone [periplasm]

1105. Tolcapone?Ñ?è diffusion extracellular to periplasm
   Tolcapone [extracellular space] <=> Tolcapone [periplasm]

1106. beta-glucuronidase reaction product export Tempol Hydroxylamine, periplasmatic
   Tempol Hydroxylamine [cytosol] => Tempol Hydroxylamine [periplasm]

1107. Tempol Hydroxylamine diffusion extracellular to periplasm
   Tempol Hydroxylamine [extracellular space] <=> Tempol Hydroxylamine [periplasm]

1108. Tempol 1-O-Glucuronide And 4-O-Glucoside diffusion extracellular to periplasm
   Tempol 1-O-Glucuronide And 4-O-Glucoside [extracellular space] <=> Tempol 1-O-Glucuronide And 4-O-Glucoside [periplasm]

1109. Glucuronate transport in via proton symport Tempol 1-O-Glucuronide And 4-O-Glucoside, periplasmatic
   proton [periplasm] + Tempol 1-O-Glucuronide And 4-O-Glucoside [periplasm] => proton [cytosol] + Tempol 1-O-Glucuronide And 4-O-Glucoside [cytosol]

1110. Tempol 4-O-Glucuronide diffusion extracellular to periplasm
   Tempol 4-O-Glucuronide [extracellular space] <=> Tempol 4-O-Glucuronide [periplasm]

1111. Glucuronate transport in via proton symport Tempol 4-O-Glucuronide, periplasmatic
   proton [periplasm] + Tempol 4-O-Glucuronide [periplasm] => proton [cytosol] + Tempol 4-O-Glucuronide [cytosol]

1112. beta-glucuronidase reaction product export Tempol 4-O-Glucoside, periplasmatic
   Tempol 4-O-Glucoside [cytosol] => Tempol 4-O-Glucoside [periplasm]

1113. Tempol 4-O-Glucoside diffusion extracellular to periplasm
   Tempol 4-O-Glucoside [extracellular space] <=> Tempol 4-O-Glucoside [periplasm]

1114. Trehalose diffusion extracellular to periplasm
   Trehalose [extracellular space] <=> Trehalose [periplasm]

1115. trehalose transport via PEP:Pyr PTS, periplasmatic, EC 2.7.1.69
   Phosphoenolpyruvate [cytosol] + Trehalose [periplasm] => Pyruvate [cytosol] + alpha,alpha-Trehalose 6-phosphate [cytosol]

1116. L-tryptophan diffusion extracellular to periplasm
   L-tryptophan [extracellular space] <=> L-tryptophan [periplasm]

1117. L-tryptophan reversible transport via proton symport, periplasmatic
   proton [periplasm] + L-tryptophan [periplasm] <=> proton [cytosol] + L-tryptophan [cytosol]

1118. thiomethyl-sulphoxide-acetaminophen-glucuronide diffusion extracellular to periplasm
   thiomethyl-sulphoxide-acetaminophen-glucuronide [extracellular space] <=> thiomethyl-sulphoxide-acetaminophen-glucuronide [periplasm]

1119. Glucuronate transport in via proton symport thiomethyl-sulphoxide-acetaminophen-glucuronide, periplasmatic
   proton [periplasm] + thiomethyl-sulphoxide-acetaminophen-glucuronide [periplasm] => proton [cytosol] + thiomethyl-sulphoxide-acetaminophen-glucuronide [cytosol]

1120. thiosulfate(2-) diffusion extracellular to periplasm
   thiosulfate(2-) [extracellular space] <=> thiosulfate(2-) [periplasm]

1121. thiosulfate transport via ABC system, periplasmatic, EC 3.6.3.25
   ATP [cytosol] + Water [cytosol] + thiosulfate(2-) [periplasm] => ADP [cytosol] + proton [cytosol] + hydrogenphosphate [cytosol] + thiosulfate(2-) [cytosol]

1122. tetradecanoate (n-C14:0) diffusion extracellular to periplasm
   tetradecanoate (n-C14:0) [extracellular space] <=> tetradecanoate (n-C14:0) [periplasm]

1123. Tetradecanoate transport via proton symport, periplasmatic
   proton [periplasm] + tetradecanoate (n-C14:0) [periplasm] => proton [cytosol] + tetradecanoate (n-C14:0) [cytosol]

1124. L-tyrosine diffusion extracellular to periplasm
   L-tyrosine [extracellular space] <=> L-tyrosine [periplasm]

1125. L-tyrosine reversible transport via proton symport, periplasmatic
   proton [periplasm] + L-tyrosine [periplasm] <=> proton [cytosol] + L-tyrosine [cytosol]

1126. uracil diffusion extracellular to periplasm
   uracil [extracellular space] <=> uracil [periplasm]

1127. uracil transport in via proton symport, periplasmatic
   proton [periplasm] + uracil [periplasm] => proton [cytosol] + uracil [cytosol]

1128. Uridine diffusion extracellular to periplasm
   Uridine [extracellular space] <=> Uridine [periplasm]

1129. Uridine Transport in via Proton Symport Reversible, periplasmatic
   proton [periplasm] + Uridine [periplasm] <=> proton [cytosol] + Uridine [cytosol]

1130. L-valine diffusion extracellular to periplasm
   L-valine [extracellular space] <=> L-valine [periplasm]

1131. L-valine transport via ABC system, periplasmatic
   ATP [cytosol] + Water [cytosol] + L-valine [periplasm] => ADP [cytosol] + proton [cytosol] + hydrogenphosphate [cytosol] + L-valine [cytosol]

1132. L-valine reversible transport via proton symport, periplasmatic
   proton [periplasm] + L-valine [periplasm] <=> proton [cytosol] + L-valine [cytosol]

1133. Xanthine diffusion extracellular to periplasm
   Xanthine [extracellular space] <=> Xanthine [periplasm]

1134. xanthine transport in via proton symport, periplasmatic
   proton [periplasm] + Xanthine [periplasm] => proton [cytosol] + Xanthine [cytosol]

1135. xanthosine diffusion extracellular to periplasm
   xanthosine [extracellular space] <=> xanthosine [periplasm]

1136. Xanthosine transport via proton symport (periplasm), periplasmatic
   proton [periplasm] + xanthosine [periplasm] <=> proton [cytosol] + xanthosine [cytosol]

1137. aldehydo-D-xylose diffusion extracellular to periplasm
   aldehydo-D-xylose [extracellular space] <=> aldehydo-D-xylose [periplasm]

1138. D-xylose transport via ABC system, periplasmatic
   ATP [cytosol] + Water [cytosol] + aldehydo-D-xylose [periplasm] => ADP [cytosol] + proton [cytosol] + hydrogenphosphate [cytosol] + aldehydo-D-xylose [cytosol]

1139. D-Xylose Reversible Transport, periplasmatic
   aldehydo-D-xylose [periplasm] <=> aldehydo-D-xylose [cytosol]

1140. Zinc diffusion extracellular to periplasm
   Zinc [extracellular space] <=> Zinc [periplasm]

1141. zinc transport via ABC system, periplasmatic, EC 3.6.3.5
   ATP [cytosol] + Water [cytosol] + Zinc [periplasm] => ADP [cytosol] + proton [cytosol] + hydrogenphosphate [cytosol] + Zinc [cytosol]